Path2Models BMID000000141039: Biosynthesis of siderophore group nonribosomal peptides
Organism: Agrobacterium sp. (strain H13-3)
3 reactions and 9 genes.
The model assigns no subsystems; reactions are grouped by the KEGG pathway of their KEGG reaction, so a group may be only a fragment of its pathway. Arrows are two-way because the pipeline did not curate directions.

1. chorismate hydroxymutase, EC 5.4.4.2, 5.4.99.6
   chorismate(2-) <=> isochorismate(2-)  (intracellular)
   Genes: AGROH133_13524 or MetaCyc_GH59_4512_MONOMER

2. Isochorismate pyruvate-hydrolase, EC 3.3.2.1
   H2O + isochorismate(2-) <=> 2,3-dihydroxy-2,3-dihydrobenzoate + pyruvate  (intracellular)
   Genes: AGROH133_13522 or MetaCyc_GH59_2440_MONOMER or MetaCyc_GH59_4510_MONOMER or MetaCyc_GH59_4722_MONOMER or MetaCyc_GH59_256_MONOMER

3. 2,3-dihydro-2,3-dihydroxybenzoate:NAD+ oxidoreductase, EC 1.3.1.28
   H(+) + NADH(2-) + 2,3-dihydroxybenzoate <=> 2,3-dihydroxy-2,3-dihydrobenzoate + NAD(+)  (intracellular)
   Genes: AGROH133_13521 or MetaCyc_GH59_4509_MONOMER

Genes: AGROH133_13524, MetaCyc_GH59_4512_MONOMER, AGROH133_13521, MetaCyc_GH59_4509_MONOMER, AGROH133_13522, MetaCyc_GH59_2440_MONOMER, MetaCyc_GH59_4510_MONOMER, MetaCyc_GH59_4722_MONOMER, MetaCyc_GH59_256_MONOMER